One subsystem of 56957.0 (lanl/friendlyNets), a genome-scale metabolic model of Thermus oshimai: 58 reactions and 32 genes.
The model file names no subsystems; reactions are grouped by the subsystem or pathway that their identifiers have in BiGG, VMH, KEGG or MetaCyc, so a group may be only a fragment of its pathway.

- ATP + CMP + H+ <=> ADP + CDP in the cytosol. ATP:CMP phosphotransferase (EC 2.7.4.14, 2.7.4.25), encoded by AFV76781.1.
- CDP + trdrd => H2O + dCDP + trdox in the cytosol. 2'-Deoxycytidine diphosphate:oxidized-thioredoxin 2'-oxidoreductase (EC 1.17.4.1), encoded by AFV77337.1 or AFV77338.1.
- dCDP + ATP <=> dCTP + ADP in the cytosol. ATP:dCDP phosphotransferase (EC 2.7.4.6), encoded by AFV77150.1.
- Cytidine + dCTP <=> CMP + H+ + dCDP in the cytosol. dCTP:cytidine 5'-phosphotransferase (EC 2.7.1.48), encoded by AFV76752.1 or AFV76427.1.
- dCMP + ATP + H+ <=> ADP + dCDP in the cytosol. ATP:dCMP phosphotransferase (EC 2.7.4.14, 2.7.4.25), encoded by AFV76781.1.
- Uridine + dCTP <=> H+ + UMP + dCDP in the cytosol. dCTP:uridine 5'-phosphotransferase (EC 2.7.1.48), encoded by AFV76752.1 or AFV76427.1.
- dATP + Uridine <=> dADP + H+ + UMP in the cytosol. dATP:uridine 5'-phosphotransferase (EC 2.7.1.48), encoded by AFV76752.1 or AFV76427.1.
- H2O + UMP => Phosphate + Uridine in the cytosol. Uridine 5'-monophosphate phosphohydrolase (EC 3.1.3.5), encoded by AFV77172.1 or AFV77330.1 or AFV77368.1 or AFV75580.1.
- TTP + Uridine => dTDP + H+ + UMP in the cytosol. dTTP:uridine 5'-phosphotransferase (EC 2.7.1.48), encoded by AFV76752.1 or AFV76427.1.
- dGTP + Uridine <=> H+ + UMP + dGDP in the cytosol. dGTP:uridine 5'-phosphotransferase (EC 2.7.1.48), encoded by AFV76752.1 or AFV76427.1.
- ATP + H+ + UMP <=> ADP + UDP in the cytosol. ATP:UMP phosphotransferase (EC 2.7.4.14, 2.7.4.22, 2.7.4.4), encoded by AFV76365.1.
- Uridine + dUTP <=> H+ + UMP + dUDP in the cytosol. dUTP:uridine 5'-phosphotransferase (EC 2.7.1.48), encoded by AFV76752.1 or AFV76427.1.
- ITP + Uridine <=> H+ + IDP + UMP in the cytosol. ITP:uridine 5'-phosphotransferase (EC 2.7.1.48), encoded by AFV76427.1.
- ITP + Cytidine <=> IDP + CMP + H+ in the cytosol. ITP:cytidine 5'-phosphotransferase (EC 2.7.1.48), encoded by AFV76427.1.
- dUTP + Cytidine <=> dUDP + CMP + H+ in the cytosol. dUTP:cytidine 5'-phosphotransferase (EC 2.7.1.48), encoded by AFV76752.1 or AFV76427.1.
- ATP + dUDP <=> ADP + dUTP in the cytosol. ATP:dUDP phosphotransferase (EC 2.7.4.6), encoded by AFV77150.1.
- ATP + H+ + dUMP <=> ADP + dUDP in the cytosol. ATP:dUMP phosphotransferase (EC 2.7.4.4, 2.7.4.9), encoded by AFV76706.1.
- dGTP + Cytidine <=> CMP + H+ + dGDP in the cytosol. dGTP:cytidine 5'-phosphotransferase (EC 2.7.1.48), encoded by AFV76752.1 or AFV76427.1.
- ATP + dTDP <=> ADP + TTP in the cytosol. ATP:dTDP phosphotransferase (EC 2.7.4.6), encoded by AFV77150.1.
- TTP + Cytidine => CMP + H+ + dTDP in the cytosol. dTTP:cytidine 5'-phosphotransferase (EC 2.7.1.48), encoded by AFV76752.1 or AFV76427.1.
- ATP + H+ + dTMP <=> ADP + dTDP in the cytosol. ATP:dTMP phosphotransferase (EC 2.7.4.12, 2.7.4.13, 2.7.4.9), encoded by AFV76706.1.
- UTP + Uridine => UDP + H+ + UMP in the cytosol. UTP:uridine 5'-phosphotransferase (EC 2.7.1.48), encoded by AFV76752.1 or AFV76427.1.
- Phosphate + Uridine <=> Uracil + Ribose 1-phosphate in the cytosol. Uridine:phosphate alpha-D-ribosyltransferase (EC 2.4.2.2, 2.4.2.3), encoded by AFV75342.1.
- Uracil + PRPP => PPi + H+ + UMP in the cytosol. UMP:diphosphate phospho-alpha-D-ribosyltransferase (EC 2.4.2.9), encoded by AFV75619.1 and AFV75596.1.
- Phosphate + Deoxyuridine <=> Uracil + deoxyribose-1-phosphate in the cytosol. deoxyuridine:orthophosphate 2-deoxy-D-ribosyltransferase (EC 2.4.2.1, 2.4.2.23, 2.4.2.3), encoded by AFV76813.1 or AFV75848.1 or AFV75342.1.
- Thymidine + Phosphate <=> Thymine + deoxyribose-1-phosphate in the cytosol. thymidine:phosphate deoxy-alpha-D-ribosyltransferase (EC 2.4.2.2, 2.4.2.4), encoded by AFV75342.1.
- Phosphate + Cytidine <=> Cytosine + Ribose 1-phosphate in the cytosol. Cytidine:orthophosphate alpha-D-ribosyltransferase (EC 2.4.2.2), encoded by AFV75342.1.
- GTP + Uridine => GDP + H+ + UMP in the cytosol. GTP:uridine 5'-phosphotransferase (EC 2.7.1.48), encoded by AFV76427.1.
- ATP + Uridine => ADP + H+ + UMP in the cytosol. ATP:uridine 5'-phosphotransferase (EC 2.7.1.48), encoded by AFV76427.1.
- dATP + Cytidine <=> CMP + H+ + dADP in the cytosol. dATP:cytidine 5'-phosphotransferase (EC 2.7.1.48), encoded by AFV76752.1 or AFV76427.1.
- H2O + H+ + dCTP => NH3 + dUTP in the cytosol. dCTP aminohydrolase (EC 3.5.4.13), encoded by AFV75314.1.
- NADPH + H+ + trdox <=> NADP + trdrd in the cytosol. NADPH:oxidized-thioredoxin oxidoreductase (EC 1.6.4.5, 1.8.1.9), encoded by AFV76273.1 or AFV76854.1 or AFV75496.1 or AFV75300.1.
- UDP + trdrd => H2O + dUDP + trdox in the cytosol. 2'-Deoxyuridine 5'-diphosphate:oxidized-thioredoxin 2'-oxidoreductase (EC 1.17.4.1), encoded by AFV77337.1 or AFV77338.1.
- ATP + CDP <=> ADP + CTP in the cytosol. ATP:CDP phosphotransferase (EC 2.7.4.6), encoded by AFV77150.1.
- H2O + CTP + H+ => NH3 + UTP in the cytosol. CTP aminohydrolase (EC 3.5.4.13), encoded by AFV75314.1.
- H2O + UTP => PPi + 2 H+ + UMP in the cytosol. Uridine triphosphate pyrophosphohydrolase (EC 3.6.1.19, 3.6.1.8), encoded by AFV75107.1.
- H2O + ATP + L-Glutamine + UTP => ADP + Phosphate + L-Glutamate + CTP + 2 H+ in the cytosol. UTP:L-glutamine amido-ligase (ADP-forming) (EC 6.3.4.2), encoded by AFV76698.1.
- H2O + CTP => PPi + CMP + 2 H+ in the cytosol. CTP diphosphohydrolase (diphosphate-forming) (EC 3.6.1.-, 3.6.1.65, 3.6.1.8), encoded by AFV75107.1.
- ATP + NH3 + UTP => ADP + Phosphate + CTP + 2 H+ in the cytosol. UTP:ammonia ligase(ADP-forming) (EC 6.3.4.2), encoded by AFV76698.1.
- UTP + Cytidine => UDP + CMP + H+ in the cytosol. UTP:cytidine 5'-phosphotransferase (EC 2.7.1.48), encoded by AFV76427.1.
- ATP + UDP <=> ADP + UTP in the cytosol. ATP:UDP phosphotransferase (EC 2.7.4.6), encoded by AFV77150.1.
- 2'-Deoxy-5-hydroxymethylcytidine-5'-diphosphate + ATP => 2'-Deoxy-5-hydroxymethylcytidine-5'-triphosphate + ADP in the cytosol. ATP:2'-deoxy-5-hydroxymethylcytidine-5'-diphosphate phosphotransferase (EC 2.7.4.6), encoded by AFV77150.1.
- H2O + dCMP => Deoxycytidine + Phosphate in the cytosol. 2'-Deoxycytidine 5'-monophosphate phosphohydrolase (EC 3.1.3.-, 3.1.3.5), encoded by AFV75580.1 or AFV77172.1 or AFV77330.1 or AFV77368.1.
- H2O + H+ + Deoxycytidine => NH3 + Deoxyuridine in the cytosol. Deoxycytidine aminohydrolase (EC 3.5.4.14, 3.5.4.5), encoded by AFV76447.1.
- Deoxyuridine + ATP => dUMP + ADP + H+ in the cytosol. ATP:deoxyuridine 5'-phosphotransferase (EC 2.7.1.21), encoded by AFV76435.1.
- H2O + dUMP => Phosphate + Deoxyuridine in the cytosol. 2'-Deoxyuridine 5'-monophosphate phosphohydrolase (EC 3.1.3.5), encoded by AFV77368.1 or AFV77172.1 or AFV77330.1 or AFV75580.1 or AFV77172.1 or AFV77330.1.
- 5-10-Methylenetetrahydrofolate + dUMP + FADH2 => FAD + H+ + Tetrahydrofolate + dTMP in the cytosol. 5,10-methylenetetrahydrofolate,NADPH:dUMP C-methyltransferase (EC 2.1.1.148), no gene assigned.
- dTMP + H2O => Phosphate + Thymidine in the cytosol. Thymidylate 5'-phosphohydrolase (EC 3.1.3.35, 3.1.3.5), encoded by AFV77172.1 or AFV77330.1 or AFV77368.1 or AFV75580.1.
- ATP + Thymidine => ADP + H+ + dTMP in the cytosol. ATP:thymidine 5'-phosphotransferase (EC 2.7.1.21), encoded by AFV76435.1.
- PRPP + Orotate => PPi + H+ + Orotidylic acid in the cytosol. Orotidine-5'-phosphate:diphosphate phospho-alpha-D-ribosyl-transferase (EC 2.4.2.10), encoded by AFV75095.1.
- Orotidylic acid + H+ => UMP + CO2 in the cytosol. orotidine-5'-phosphate carboxy-lyase (UMP-forming) (EC 4.1.1.23), encoded by AFV75094.1.
- H2O + S-Dihydroorotate <=> N-Carbamoyl-L-aspartate + H+ in the cytosol. (S)-Dihydroorotate amidohydrolase (EC 3.5.2.3), encoded by AFV75615.1.
- H2O + CMP => Phosphate + Cytidine in the cytosol. Cytidine-5'-monophosphate phosphohydrolase (EC 3.1.3.5, 3.1.3.91), encoded by AFV77172.1 or AFV77330.1 or AFV75580.1 or AFV77368.1.
- GTP + Cytidine => GDP + CMP + H+ in the cytosol. GTP:cytidine 5'-phosphotransferase (EC 2.7.1.-, 2.7.1.48), encoded by AFV76427.1.
- ATP + Cytidine => ADP + CMP + H+ in the cytosol. ATP:cytidine 5'-phosphotransferase (EC 2.7.1.-, 2.7.1.213, 2.7.1.48), encoded by AFV76427.1.
- H2O + H+ + Cytidine => NH3 + Uridine in the cytosol. Cytidine aminohydrolase (EC 3.5.4.5), encoded by AFV76447.1.
- H2O + 2 ATP + L-Glutamine + H2CO3 => 2 ADP + Phosphate + L-Glutamate + 2 H+ + Carbamoylphosphate in the cytosol. hydrogen-carbonate:L-glutamine amido-ligase (ADP-forming, carbamate-phosphorylating) (EC 6.3.5.5), encoded by AFV76385.1 and AFV75208.1.
- L-Aspartate + Carbamoylphosphate => Phosphate + H+ + N-Carbamoyl-L-aspartate in the cytosol. Carbamoyl-phosphate:L-aspartate carbamoyltransferase (EC 2.1.3.2), encoded by AFV75618.1.

Genes: AFV76781.1, AFV77150.1, AFV76752.1, AFV76427.1, AFV75580.1, AFV77172.1, AFV77330.1, AFV77368.1, AFV75094.1, AFV75095.1, AFV75615.1, AFV75107.1, AFV75342.1, AFV76435.1, AFV75619.1, AFV75596.1, AFV76698.1, AFV75618.1, AFV75314.1, AFV76385.1, AFV75208.1, AFV76706.1, AFV76447.1, AFV77337.1, AFV77338.1, AFV76365.1, AFV76813.1, AFV75848.1, AFV76273.1, AFV76854.1, AFV75496.1, AFV75300.1

Subsystem: Pyrimidine metabolism